One subsystem of Path2Models BMID000000142749, a genome-scale metabolic model of Aciduliprofundum sp. (strain MAR08-339): 21 reactions and 22 genes.
The model assigns no subsystems; reactions are grouped by the KEGG pathway of their KEGG reaction, so a group may be only a fragment of its pathway. Arrows are two-way because the pipeline did not curate directions.

reaction | equation | compartment | EC | gene rule | PMID
L-Cysteine:tRNA(Cys) ligase (AMP-forming) | H(+) + ATP + L-cysteine zwitterion + tRNA(Cys) <-> diphosphate(3-) + AMP + L-cysteinyl-tRNA(Cys) | intracellular | 6.1.1.16 | cysS | -
L-glutamate:tRNA(Glu) ligase (AMP-forming) | ATP + L-glutamate + tRNA(Glu) <-> diphosphate(3-) + AMP + L-glutamyl-tRNA(Glu) | intracellular | 6.1.1.17, 6.1.1.24 | ACIM339_RS04630 | -
Glu-tRNA(Gln):L-glutamine amido-ligase(ADP-forming) | H2O + ATP + L-glutamine zwitterion + L-glutamyl-tRNA(Glu) <-> 2 H(+) + ADP + L-glutamate + Gln-tRNA(Gln) + phosphate | intracellular | 6.3.5.7 | gatE or gatD | -
L-Isoleucine:tRNA(Ile) ligase (AMP-forming) | H(+) + diphosphate(3-) + AMP + L-isoleucyl-tRNA(Ile) <-> L-isoleucine zwitterion + ATP + tRNA(Ile) | intracellular | 6.1.1.5 | ileS | -
L-Asparagine:tRNA(Asn) ligase (AMP-forming) | H(+) + diphosphate(3-) + AMP + Asn-tRNA(Asn) <-> L-asparagine zwitterion + ATP + tRNA(Asn) | intracellular | 6.1.1.22 | asnS | -
L-Histidine:tRNA(His) ligase (AMP-forming) | H(+) + diphosphate(3-) + AMP + L-histidyl-tRNA(His) <-> L-histidine zwitterion + ATP + tRNA(His) | intracellular | 6.1.1.21 | hisS | -
L-Phenylalanine:tRNA(Ala) ligase (AMP-forming) | H(+) + diphosphate(3-) + AMP + L-phenylalanyl-tRNA(Phe) <-> ATP + tRNA(Phe) + L-phenylalanine | intracellular | 6.1.1.20 | pheT or ACIM339_RS04185 | -
L-Arginine:tRNA(Arg) ligase (AMP-forming) | 2 H(+) + diphosphate(3-) + AMP + Arg-tRNA(Arg) <-> ATP + L-argininium(1+) + tRNA(Arg) | intracellular | 6.1.1.19 | argS | -
glycine:tRNA(Gly) ligase (AMP-forming) | H(+) + diphosphate(3-) + AMP + glycyl-tRNA(Gly) <-> glycine + ATP + tRNA(Gly) | intracellular | 6.1.1.14 | glyS | -
L-Aspartate:tRNA(Asp) ligase (AMP-forming) | ATP + L-aspartate(1-) + tRNA(Asp) <-> diphosphate(3-) + AMP + L-aspartyl-tRNA(Asn) | intracellular | 6.1.1.12, 6.1.1.23 | aspS | -
L-Serine:tRNA(Ser) ligase (AMP-forming) | H(+) + diphosphate(3-) + AMP + L-seryl-tRNA(Ser) <-> ATP + L-serine + tRNA(Ser) | intracellular | 6.1.1.11 | serS | -
L-serine:tRNASec ligase (AMP-forming) | H(+) + ATP + L-serine + tRNA(Sec) <-> diphosphate(3-) + AMP + L-seryl-tRNA(Sec) | intracellular | 6.1.1.11 | serS | -
L-Methionine:tRNAMet ligase (AMP-forming) | H(+) + diphosphate(3-) + AMP + Met-tRNA(Met) <-> ATP + L-methionine zwitterion + tRNA(Met) | intracellular | 6.1.1.10 | metG | -
L-Valine:tRNAVal ligase (AMP-forming) | H(+) + diphosphate(3-) + AMP + L-valyl-tRNA(Val) <-> L-valine zwitterion + ATP + tRNA(Val) | intracellular | 6.1.1.9 | ACIM339_RS07350 | -
L-Alanine:tRNA(Ala) ligase (AMP-forming) | H(+) + diphosphate(3-) + AMP + Ala-tRNA(Ala) <-> ATP + L-alanine zwitterion + tRNA(Ala) | intracellular | 6.1.1.7 | alaS | -
L-Lysine:tRNALys ligase (AMP-forming) | H(+) + ATP + L-lysinium(1+) + MNXM95609 <-> diphosphate(3-) + AMP + L-lysyl-tRNA(Lys) | intracellular | 6.1.1.6 | lysS | -
L-Leucine:tRNA(Leu) ligase (AMP-forming) | H(+) + diphosphate(3-) + AMP + Leu-tRNA(Leu) <-> L-leucine zwitterion + ATP + tRNA(Leu) | intracellular | 6.1.1.4 | leuS | -
L-Threonine:tRNA(Thr) ligase (AMP-forming) | H(+) + diphosphate(3-) + AMP + L-threonyl-tRNA(Thr) <-> L-threonine zwitterion + ATP + tRNA(Thr) | intracellular | 6.1.1.3 | ACIM339_RS06120 | -
L-Tryptophan -tRNA(Trp) ligase (AMP-forming) | H(+) + diphosphate(3-) + AMP + L-tryptophyl-tRNA(Trp) <-> ATP + tRNA(Trp) + L-tryptophan zwitterion | intracellular | 6.1.1.2 | ACIM339_RS05250 | -
L-Tyrosine:tRNA(Tyr) ligase (AMP-forming) | H(+) + diphosphate(3-) + AMP + L-tyrosyl-tRNA(Tyr) <-> ATP + L-tyrosine zwitterion + tRNA(Tyr) | intracellular | 6.1.1.1 | ACIM339_RS00225 | -
L-proline:tRNA(Pro) ligase (AMP-forming) | H(+) + diphosphate(3-) + AMP + L-prolyl-tRNA(Pro) <-> L-proline + ATP + tRNA(Pro) | intracellular | 6.1.1.15 | proS | -

Genes: ACIM339_RS04630, ileS, asnS, hisS, pheT, ACIM339_RS04185, argS, cysS, glyS, aspS, serS, metG, ACIM339_RS07350, alaS, lysS, leuS, ACIM339_RS06120, ACIM339_RS05250, ACIM339_RS00225, proS, gatE, gatD

Subsystem: Aminoacyl-tRNA biosynthesis